One subsystem of AGORA2 Enterococcus faecalis B2593, a genome-scale metabolic model of Enterococcus faecalis B2593, version 2.01: 6 reactions and 7 genes.

reaction | equation | compartment | EC | gene rule | PMID
Alanine glyoxylate aminotransferase (irreversible) | L-alanine + glyoxylate -> Glycine + Pyruvate | cytosol | 2.6.1.44 | SA5_RS04455 and SA5_RS04455 | -
Alanine Racemase | L-alanine <-> D-alanine | cytosol | 5.1.1.1 | 1157360.3.1165.peg | -
D-alanine--D-alanine ligase (EC 6.3.2.4) | 2 D-alanine + ATP -> ADP + D-Alanyl-D-alanine + H+ + phosphate | cytosol | 6.3.2.4 | - | -
Argininosuccinate Lyase | N(omega)-(L-Arginino)succinate <-> L-arginine + Fumarate | cytosol | 4.3.2.1 | 1157360.3.2552_25.peg | -
L-Asparagine Amidohydrolase / Cyanoamino Acid Metabolism / Nitrogen Metabolism Ec:3.5.1.1 Ec:3.5.1.38 | L-asparagine + H2O -> L-aspartate + Ammonium | cytosol | 3.5.1.38 | 1157360.3.1467_15.peg | -
Aspartate Transaminase | 2-Oxoglutarate + L-aspartate <-> L-glutamate + Oxaloacetate | cytosol | 2.6.1.1 | 1157360.3.1206.peg or 1157360.3.2562.peg or 1157360.3.501.peg | -

Subsystem: Alanine and aspartate metabolism